One subsystem of AGORA2 Salmonella enterica subsp enterica serovar Enteritidis str 648901 6 18, a genome-scale metabolic model of Salmonella enterica subsp enterica serovar Enteritidis str 648901 6 18, version 2.01: 29 reactions and 39 genes.

reaction | equation | compartment | EC | gene rule | PMID
Methyltransferase | 5 Methyltetrahydropteroyltri L glutamate + S-Adenosyl-L-homocysteine + H+ <-> S-Adenosyl-L-methionine + Tetrahydropteroyltri L glutamate | cytosol | 2.1.1.- | SEEE1616_RS34015 or WP_000154187.1 | -
S-adenosyl-L-methionine:S-adenosyl-L-methionine 3-amino-3-carboxypropyltransferase | 3 S-Adenosyl-L-methionine <-> 3 5-Methylthioadenosine + 4 H+ + Nicotianamine | cytosol | - | WP_001543196.1 or SEEE1616_RS28575 | -
Adenosylhomocysteinase | S-Adenosyl-L-homocysteine + H2O <-> Adenosine + L-homocysteine | cytosol | 3.3.1.1 | WP_001007166.1 | -
Cystathionine Beta-Synthase | L-homocysteine + L-serine -> L-cystathionine + H2O | cytosol | 4.2.1.22 | 984230.3.1441_7.peg or 984230.3.1780_5.peg or 984230.3.1791_7.peg | -
cystathionine b-lyase | L-cystathionine + H2O -> L-homocysteine + Ammonium + Pyruvate | cytosol | 4.4.1.8 | 984230.3.2220_18.peg | -
Methionine Synthase | 5-Methyltetrahydrofolate + L-homocysteine -> H+ + L-methionine + 5,6,7,8-Tetrahydrofolate | cytosol | 2.1.1.13 | 984230.3.2906.peg | -
Methionine Adenosyltransferase | ATP + H2O + L-methionine -> S-Adenosyl-L-methionine + phosphate + Diphosphate | cytosol | 2.5.1.6 | SEEE1616_RS36515 | -
methionine g lyase | H2O + L-methionine -> 2-Oxobutanoate + Methanethiol + Ammonium | cytosol | 4.4.1.11 | SEEE1616_RS40435 | -
O-succinylhomoserine lyase (elimination), reversible | H2O + O-Succinyl-L-homoserine <-> 2-Oxobutanoate + H+ + Ammonium + Succinate | cytosol | 4.2.99.9 | WP_000197216.1 or SEEE1616_RS27220 or SEEE1616_RS30810 | -
O-succinylhomoserine lyase reversible | L-cysteine + O-Succinyl-L-homoserine <-> L-cystathionine + H+ + Succinate | cytosol | 4.2.99.9 | WP_000197216.1 or SEEE1616_RS30810 or SEEE1616_RS27220 | -
L-methionine methanethiol-lyase | L-methionine <-> 2-Aminobut-2-enoate + Methanethiol | cytosol | - | SEEE1616_RS40435 | -
L-methionine-S-oxide reductase, reversible | L-Methionine Sulfoxide + Reduced thioredoxin <-> H2O + L-methionine + Oxidized thioredoxin | cytosol | 1.8.4.13, 1.8.4.14 | SEEE1616_RS45370 | -
cysteine synthase (Thiosulfate) | O-Acetyl-L-serine + Reduced thioredoxin + thiosulfate(2-) <-> Acetate + L-cysteine + H+ + Sulfite + Oxidized thioredoxin | cytosol | 2.5.1.47 | SEEE1616_RS28575 or WP_001543196.1 | -
Cysteine Desulfhydrase | L-cysteine + H2O -> Hydrogen sulfide + Ammonium + Pyruvate | cytosol | 4.4.1.1 | SEEE1616_RS36165 or WP_000130274.1 | -
cysteine synthase | O-Acetyl-L-serine + Hydrogen sulfide -> Acetate + L-cysteine + H+ | cytosol | 2.5.1.47 | 984230.3.1441_7.peg or 984230.3.1780_5.peg or 984230.3.1791_7.peg | -
Cysteine Transaminase | 2-Oxoglutarate + L-cysteine <-> L-glutamate + 3-mercaptopyruvate | cytosol | 2.6.1.1, 2.6.1.3 | WP_000612080.1 | -
2-keto-4-methylthiobutyrate transamination | 2-keto-4-methylthiobutyrate + L-glutamate -> 2-Oxoglutarate + L-methionine | cytosol | 2.6.1.5, 2.6.1.57 | SEEE1616_RS28985 | -
3-Mercaptopyruvate:Cyanide Sulfurtransferase | 3-mercaptopyruvate + Sulfite -> Pyruvate + thiosulfate(2-) | cytosol | 2.8.1.2 | WP_000090727.1 or SEEE1616_RS28365 | -
3-sulfolactate bisulfite-lyase | 3-Sulfolactate <-> H+ + Pyruvate + Sulfite | cytosol | - | WP_001237787.1 or SEEE1616_RS26990 | -
3-Mercaptolactate:NAD+ Oxidoreductase | 3-Mercaptolactate + NAD+ <-> H+ + 3-mercaptopyruvate + NADH | cytosol | 1.1.1.27 | SEEE1616_RS30415 | -
3-Mercaptopyruvate Sulfurtransferase | hydrogen cyanide + 3-mercaptopyruvate -> H+ + Pyruvate + thiocyanate | cytosol | 2.8.1.2 | WP_000090727.1 or SEEE1616_RS28365 | -
O-Acetyl-L-homoserine succinate-lyase (adding cysteine) | O-Acetyl-L-homoserine + L-cysteine -> Acetate + L-cystathionine + H+ | cytosol | 2.5.1.48 | 984230.3.3405.peg | -
5 methyltetrahydropteroyltriglutamate homocysteine S methyltransferase | 5 Methyltetrahydropteroyltri L glutamate + L-homocysteine -> L-methionine + Tetrahydropteroyltri L glutamate | cytosol | 2.1.1.14 | 984230.3.664_18.peg | -
S-adenosylhomocysteine nucleosidase reversible | S-Adenosyl-L-homocysteine + H2O <-> Adenine + S-Ribosyl-L-homocysteine | cytosol | 3.2.2.9 | SEEE1616_RS35175 and SEEE1616_RS35175 | -
S-ribosylhomocysteine cleavage enzyme | S-Ribosyl-L-homocysteine -> 4,5-dihydroxy-2,3-pentanedione + L-homocysteine | cytosol | 4.4.1.21 | WP_001130194.1 or SEEE1616_RS38830 | -
homoserine O-succinyltransferase | L-homoserine + Succinyl-CoA -> CoA + O-Succinyl-L-homoserine | cytosol | 2.3.1.46 | 984230.3.2898.peg | -
RE3009C | Phosphoadenosine phosphosulfate + Reduced thioredoxin -> 2 H+ + adenosine 3,5-bismonophosphate(4-) + Sulfite + Oxidized thioredoxin | cytosol | - | (SEEE1616_RS37245 and unknown gene) or WP_000534676.1 | -
Serine acetyltransferase (EC 2.3.1.30) | Acetyl-CoA + L-serine -> O-Acetyl-L-serine + CoA | cytosol | 2.3.1.30 | 984230.3.4024_1.peg | -
L-Serine Ammonia-Lyase Ec:4.3.1.17 | L-serine -> Ammonium + Pyruvate | cytosol | 4.3.1.17 | WP_000622076.1 or ((SEEE1616_RS35785 or SEEE1616_RS29360 or SEEE1616_RS37935 or SEEE1616_RS37100) and (SEEE1616_RS37100 or SEEE1616_RS37935 or SEEE1616_RS29360 or SEEE1616_RS35785)) | -

Genes: SEEE1616_RS34015, WP_000154187.1, WP_001007166.1, SEEE1616_RS35175, WP_001543196.1, SEEE1616_RS28575, SEEE1616_RS36165, WP_000130274.1, 984230.3.1441_7.peg, 984230.3.1780_5.peg, 984230.3.1791_7.peg, WP_000612080.1, 984230.3.2220_18.peg, WP_000090727.1, SEEE1616_RS28365, 984230.3.2898.peg, SEEE1616_RS30415, SEEE1616_RS36515, 984230.3.3405.peg, SEEE1616_RS40435, 984230.3.2906.peg, SEEE1616_RS45370, 984230.3.664_18.peg, SEEE1616_RS37245, WP_000534676.1, WP_001130194.1, SEEE1616_RS38830, 984230.3.4024_1.peg, WP_000197216.1, SEEE1616_RS30810, SEEE1616_RS27220, WP_001237787.1, SEEE1616_RS26990, SEEE1616_RS28985, WP_000622076.1, SEEE1616_RS35785, SEEE1616_RS29360, SEEE1616_RS37935, SEEE1616_RS37100

Subsystem: Methionine and cysteine metabolism